Lactobacillus fermentum strain SNUV175 (Tjmoutinho/Lactobacillus): Benzoate degradation
Organism: Limosilactobacillus fermentum
3 reactions and 2 genes.
The model file names no subsystems; reactions are grouped by the subsystem or pathway that their identifiers have in BiGG, VMH, KEGG or MetaCyc, so a group may be only a fragment of its pathway.

reaction | equation | compartment | EC | gene rule | PMID
(S)-3-Hydroxybutanoyl-CoA:NADP+ oxidoreductase | NADP + (S)-3-Hydroxybutyryl-CoA <=> NADPH + H+ + Acetoacetyl-CoA | cytosol | 1.1.1.157 | 1613_._127_._peg_._2073 or 1613_._127_._peg_._2073 | -
4-Carboxymuconolactone carboxy-lyase | H+ + 4-Carboxymuconolactone => CO2 + 3-oxoadipate-enol-lactone | cytosol | 4.1.1.44 | 1613_._127_._peg_._1909 | -
4-hydroxybenzoate,NADH:oxygen oxidoreductase (1-hydroxylating, decarboxylating) | H2O + NAD + CO2 + Quinol => NADH + O2 + 2 H+ + 4-Hydroxybenzoate | cytosol | 1.14.13.64 | - | -